O-Antigen nucleotide sugar biosynthesis - Novosphingobium sp. EMRT-2
KEGG pathway nor00541
Organism: Novosphingobium sp. EMRT-2 (Prokaryotes > Bacteria > Alphaproteobacteria > Novosphingobium)
Projected from a reference pathway through KEGG orthologs, so not all of it need apply to this organism.
Class: Metabolism > Glycan biosynthesis and metabolism

GDP-L-Fuc biosynthesis, GDP-Man => GDP-L-Fuc (module M01016, complete in this genome):
1) GDP-mannose => GDP-4-dehydro-6-deoxy-D-mannose. GDP-mannose <=> GDP-4-dehydro-6-deoxy-D-mannose + H2O (R00888, EC 4.2.1.47). Catalysed by GDPmannose 4,6-dehydratase: gmd (FA702_05820).
2) GDP-4-dehydro-6-deoxy-D-mannose => GDP-L-fucose. GDP-L-fucose + NADP+ <=> GDP-4-dehydro-6-deoxy-D-mannose + NADPH + H+ (R05692, EC 1.1.1.271). Catalysed by GDP-L-fucose synthase: FA702_05815.

UDP-ManNAcA biosynthesis, UDP-GlcNAc => UDP-ManNAcA (module M01014, complete in this genome):
1) UDP-N-acetyl-alpha-D-glucosamine <=> UDP-N-acetyl-D-mannosamine (R00420, EC 5.1.3.14). Catalysed by UDP-N-acetylglucosamine 2-epimerase (non-hydrolysing): FA702_08245.
2) UDP-N-acetyl-D-mannosamine => UDP-N-acetyl-D-mannosaminouronate. UDP-N-acetyl-D-mannosamine + 2 NAD+ + H2O <=> UDP-N-acetyl-D-mannosaminouronate + 2 NADH + 2 H+ (R03317, EC 1.1.1.336). Catalysed by UDP-N-acetyl-D-mannosaminuronic acid dehydrogenase: wecC (FA702_08250).

UDP-GalNAcA biosynthesis, UDP-GlcNAc => UDP-GalNAcA (module M01036, partly present):
1) UDP-N-acetyl-alpha-D-glucosamine => UDP-N-acetyl-2-amino-2-deoxy-D-glucuronate. UDP-N-acetyl-alpha-D-glucosamine + 2 NAD+ + H2O <=> UDP-N-acetyl-2-amino-2-deoxy-D-glucuronate + 2 NADH + 2 H+ (R00421, EC 1.1.1.136). Catalysed by UDP-N-acetyl-D-glucosamine/UDP-N-acetyl-D-galactosamine dehydrogenase: FA702_08240.
2) UDP-N-acetyl-2-amino-2-deoxy-D-glucuronate <=> UDP-N-acetyl-D-galactosaminuronic acid. Reaction R08706. No gene is listed for this step.
3) From the substrate of step 1: UDP-N-acetyl-alpha-D-glucosamine => UDP-N-acetyl-D-galactosamine. Reaction R00418. No gene is listed for this step.
4) UDP-N-acetyl-D-galactosamine => UDP-N-acetyl-D-galactosaminuronic acid. UDP-N-acetyl-D-galactosamine + 2 NAD+ + H2O <=> UDP-N-acetyl-D-galactosaminuronic acid + 2 NADH + 2 H+ (R06894, EC 1.1.1.-). Catalysed by UDP-N-acetyl-D-glucosamine/UDP-N-acetyl-D-galactosamine dehydrogenase: FA702_08240.

Further reactions:
  UDP-glucose => UDP-glucuronate. UDP-glucose + H2O + 2 NAD+ <=> UDP-glucuronate + 2 NADH + 2 H+ (R00286, EC 1.1.1.22). Catalysed by UDPglucose 6-dehydrogenase: FA702_05860.
  dTDP-4-dehydro-beta-L-rhamnose => dTDP-L-rhamnose. dTDP-L-rhamnose + NADP+ <=> dTDP-4-dehydro-beta-L-rhamnose + NADPH + H+ (R02777, EC 1.1.1.133). Catalysed by dTDP-4-dehydrorhamnose reductase: FA702_17845, FA702_18270.
  D-Mannose 1-phosphate <=> GDP-mannose. GTP + D-Mannose 1-phosphate <=> Diphosphate + GDP-mannose (R00885, EC 2.7.7.13). Catalysed by mannose-1-phosphate guanylyltransferase: FA702_05550.
  D-Glucose 1-phosphate <=> UDP-glucose. UTP + D-Glucose 1-phosphate <=> Diphosphate + UDP-glucose (R00289, EC 2.7.7.9). Catalysed by UTP--glucose-1-phosphate uridylyltransferase: galU (FA702_07915).
  N-Acetyl-alpha-D-glucosamine 1-phosphate => UDP-N-acetyl-alpha-D-glucosamine. UTP + N-Acetyl-alpha-D-glucosamine 1-phosphate <=> Diphosphate + UDP-N-acetyl-alpha-D-glucosamine (R00416, EC 2.7.7.23). Catalysed by bifunctional UDP-N-acetylglucosamine pyrophosphorylase / glucosamine-1-phosphate N-acetyltransferase: glmU (FA702_17510).

Other genes on the map:
  galE (FA702_12140): UDP-glucose 4-epimerase GalE [K01784; EC 5.1.3.2]
  FA702_08235: NAD-dependent epimerase/dehydratase family protein [K08679; EC 5.1.3.6]
  FA702_05545: mannose-6-phosphate isomerase [K01809; EC 5.3.1.8]
  FA702_12405: phosphomannomutase/phosphoglucomutase [K01840; EC 5.4.2.8]
  FA702_09655: phosphomannomutase [K01840; EC 5.4.2.8]

Modules complete in this genome:
  GDP-L-Fuc biosynthesis, GDP-Man => GDP-L-Fuc (M01016)
  UDP-ManNAcA biosynthesis, UDP-GlcNAc => UDP-ManNAcA (M01014)
